# Pentose phosphate pathway - Yersinia pestis Z176003
KEGG pathway ypz00030
Organism: Yersinia pestis Z176003 (Prokaryotes > Bacteria > Enterobacteria > Yersinia)
Derived from the reference map by orthology, which does not show that the pathway is active here.
Class: Metabolism > Carbohydrate metabolism

The pentose phosphate pathway is a process of glucose turnover that produces NADPH as reducing equivalents and pentoses as essential parts of nucleotides. There are two different phases in the pathway. One is irreversible oxidative phase in which glucose-6P is converted to ribulose-5P by oxidative decarboxylation, and NADPH is generated. The other is reversible non-oxidative phase in which phosphorylated sugars are interconverted to generate xylulose-5P, ribulose-5P, and ribose-5P. Phosphoribosyl pyrophosphate (PRPP) formed from ribose-5P is an activated compound used in the biosynthesis of histidine and purine/pyrimidine nucleotides. This pathway map also shows the Entner-Doudoroff pathway where 6-P-gluconate is dehydrated and then cleaved into pyruvate and glyceraldehyde-3P.

## Pentose phosphate pathway (Pentose phosphate cycle) (module M00004, complete in this genome)
1) beta-D-Glucose 6-phosphate => D-Glucono-1,5-lactone 6-phosphate. beta-D-Glucose 6-phosphate + NADP+ <=> D-Glucono-1,5-lactone 6-phosphate + NADPH + H+ (R02736, EC 1.1.1.363, 1.1.1.49). Catalysed by glucose-6-phosphate 1-dehydrogenase: zwf (YPZ3_1758). Alternatively: beta-D-Glucose 6-phosphate + NAD+ <=> D-Glucono-1,5-lactone 6-phosphate + NADH + H+ (R10907, EC 1.1.1.363). Catalysed by glucose-6-phosphate 1-dehydrogenase: zwf.
2) D-Glucono-1,5-lactone 6-phosphate => 6-Phospho-D-gluconate. D-Glucono-1,5-lactone 6-phosphate + H2O <=> 6-Phospho-D-gluconate (R02035, EC 3.1.1.31). Catalysed by 6-phosphogluconolactonase: YPZ3_1041.
3) 6-Phospho-D-gluconate => D-Ribulose 5-phosphate. 6-Phospho-D-gluconate + NADP+ <=> D-Ribulose 5-phosphate + CO2 + NADPH + H+ (R01528, EC 1.1.1.44). Catalysed by 6-phosphogluconate dehydrogenase: gnd (YPZ3_1406). Alternatively: 6-Phospho-D-gluconate + NAD+ <=> D-Ribulose 5-phosphate + CO2 + NADH + H+ (R10221, EC 1.1.1.343). Catalysed by 6-phosphogluconate dehydrogenase: gnd.
4) D-Ribulose 5-phosphate <=> D-Xylulose 5-phosphate (R01529, EC 5.1.3.1). Catalysed by ribulose-phosphate 3-epimerase: rpe (YPZ3_0134).
5) From the product of step 3: D-Ribulose 5-phosphate <=> D-Ribose 5-phosphate. D-Ribose 5-phosphate <=> D-Ribulose 5-phosphate (R01056, EC 5.3.1.6). Catalysed by ribose 5-phosphate isomerase A: rpiA (YPZ3_0809), rpiA (YPZ3_1181); ribose 5-phosphate isomerase B: rpiB (YPZ3_2952).
6) D-Ribose 5-phosphate + D-Xylulose 5-phosphate <=> Sedoheptulose 7-phosphate + D-Glyceraldehyde 3-phosphate. Sedoheptulose 7-phosphate + D-Glyceraldehyde 3-phosphate <=> D-Ribose 5-phosphate + D-Xylulose 5-phosphate (R01641, EC 2.2.1.1). Catalysed by transketolase: tktA (YPZ3_0800), YPZ3_2916, YPZ3_2917.
7) Sedoheptulose 7-phosphate + D-Glyceraldehyde 3-phosphate <=> D-Erythrose 4-phosphate + D-Fructose 6-phosphate (R08575, EC 2.2.1.2). Catalysed by transaldolase: talB (YPZ3_0450).
8) D-Erythrose 4-phosphate + D-Xylulose 5-phosphate <=> D-Fructose 6-phosphate + D-Glyceraldehyde 3-phosphate. D-Fructose 6-phosphate + D-Glyceraldehyde 3-phosphate <=> D-Erythrose 4-phosphate + D-Xylulose 5-phosphate (R01067, EC 2.2.1.1). Catalysed by transketolase: tktA, YPZ3_2916, YPZ3_2917.
9) D-Fructose 6-phosphate <=> alpha-D-Glucose 6-phosphate. alpha-D-Glucose 6-phosphate <=> D-Fructose 6-phosphate (R13199, EC 5.3.1.9). Catalysed by glucose-6-phosphate isomerase: pgi (YPZ3_3278).
10) alpha-D-Glucose 6-phosphate <=> beta-D-Glucose 6-phosphate (R02739, EC 5.3.1.9). Catalysed by glucose-6-phosphate isomerase: pgi.

## Entner-Doudoroff pathway, glucose-6P => glyceraldehyde-3P + pyruvate (module M00008, complete in this genome)
1) beta-D-Glucose 6-phosphate => D-Glucono-1,5-lactone 6-phosphate. Reaction R02736 (zwf), as in step 1 of module M00004.
2) D-Glucono-1,5-lactone 6-phosphate => 6-Phospho-D-gluconate. Reaction R02035 (YPZ3_1041), as in step 2 of module M00004.
3) 6-Phospho-D-gluconate => 2-Dehydro-3-deoxy-6-phospho-D-gluconate. 6-Phospho-D-gluconate <=> 2-Dehydro-3-deoxy-6-phospho-D-gluconate + H2O (R02036, EC 4.2.1.12). Catalysed by phosphogluconate dehydratase: edd (YPZ3_2237).
4) 2-Dehydro-3-deoxy-6-phospho-D-gluconate <=> D-Glyceraldehyde 3-phosphate + Pyruvate (R05605, EC 4.1.2.14). Catalysed by 2-dehydro-3-deoxyphosphogluconate aldolase / (4S)-4-hydroxy-2-oxoglutarate aldolase: eda (YPZ3_1757).

## Formaldehyde assimilation, ribulose monophosphate pathway (module M00345, partly present)
1) D-Ribulose 5-phosphate + Formaldehyde <=> D-arabino-Hex-3-ulose 6-phosphate. Reaction R05338. No gene is listed for this step.
2) D-arabino-Hex-3-ulose 6-phosphate <=> D-Fructose 6-phosphate. Reaction R05339. No gene is listed for this step.
3) D-Fructose 6-phosphate => D-Fructose 1,6-bisphosphate. ATP + D-Fructose 6-phosphate <=> ADP + D-Fructose 1,6-bisphosphate (R00756, EC 2.7.1.11). Catalysed by 6-phosphofructokinase 1: pfkA (YPZ3_0071).
4) D-Fructose 1,6-bisphosphate <=> D-Glyceraldehyde 3-phosphate. D-Fructose 1,6-bisphosphate <=> Glycerone phosphate + D-Glyceraldehyde 3-phosphate (R01068, EC 4.1.2.13). Catalysed by fructose-bisphosphate aldolase, class II: fbaA (YPZ3_0804), YPZ3_2204.

## Further reactions
D-Ribose 5-phosphate <=> 5-Phospho-alpha-D-ribose 1-diphosphate. ATP + D-Ribose 5-phosphate <=> AMP + 5-Phospho-alpha-D-ribose 1-diphosphate (R01049, EC 2.7.6.1). Catalysed by ribose-phosphate pyrophosphokinase: prsA (YPZ3_1806).
2-Dehydro-3-deoxy-D-gluconate => 2-Dehydro-3-deoxy-6-phospho-D-gluconate. ATP + 2-Dehydro-3-deoxy-D-gluconate <=> ADP + 2-Dehydro-3-deoxy-6-phospho-D-gluconate (R01541, EC 2.7.1.45). Catalysed by 2-dehydro-3-deoxygluconokinase: kdgK (YPZ3_2176).
D-Fructose 1,6-bisphosphate => D-Fructose 6-phosphate. D-Fructose 1,6-bisphosphate + H2O <=> D-Fructose 6-phosphate + Orthophosphate (R00762, EC 3.1.3.11). Catalysed by fructose-1,6-bisphosphatase II: glpX (YPZ3_0082); fructose-1,6-bisphosphatase I: fbp (YPZ3_3243).
alpha-D-Glucose 6-phosphate <=> beta-D-Fructose 6-phosphate (R02740, EC 5.3.1.9). Catalysed by glucose-6-phosphate isomerase: pgi.
D-Gluconic acid => 6-Phospho-D-gluconate. ATP + D-Gluconic acid <=> ADP + 6-Phospho-D-gluconate (R01737, EC 2.7.1.12). Catalysed by gluconokinase: YPZ3_2210, idnK (YPZ3_2244).
D-Gluconic acid <=> 2-Keto-D-gluconic acid. D-Gluconic acid + NADP+ <=> 2-Keto-D-gluconic acid + NADPH + H+ (R01739, EC 1.1.1.215). Catalysed by glyoxylate/hydroxypyruvate/2-ketogluconate reductase: YPZ3_3498.
D-Ribose <=> D-Ribose 5-phosphate. ATP + D-Ribose <=> ADP + D-Ribose 5-phosphate (R01051, EC 2.7.1.15). Catalysed by ribokinase: rbsK (YPZ3_0008), YPZ3_3111.
alpha-D-Ribose 1-phosphate <=> D-Ribose 5-phosphate (R01057, EC 5.4.2.2, 5.4.2.7). Catalysed by phosphoglucomutase: pgm (YPZ3_2368); phosphopentomutase: deoB (YPZ3_0426).
2-Deoxy-D-ribose 1-phosphate <=> 2-Deoxy-D-ribose 5-phosphate (R02749, EC 5.4.2.7). Catalysed by phosphopentomutase: deoB.
2-Deoxy-D-ribose 5-phosphate <=> D-Glyceraldehyde 3-phosphate. 2-Deoxy-D-ribose 5-phosphate <=> D-Glyceraldehyde 3-phosphate + Acetaldehyde (R01066, EC 4.1.2.4). Catalysed by deoxyribose-phosphate aldolase: deoC (YPZ3_0423), YPZ3_1211, YPZ3_3112.
Deoxyribose <=> 2-Deoxy-D-ribose 5-phosphate. 2-Deoxy-D-ribose 5-phosphate + ADP <=> Deoxyribose + ATP (R02750, EC 2.7.1.15). Catalysed by ribokinase: rbsK, YPZ3_3111.
D-Ribose 1,5-bisphosphate => 5-Phospho-alpha-D-ribose 1-diphosphate. D-Ribose 1,5-bisphosphate + ATP <=> 5-Phospho-alpha-D-ribose 1-diphosphate + ADP (R06836, EC 2.7.4.23). Catalysed by ribose 1,5-bisphosphokinase: phnN (YPZ3_3059).

## Compounds on the reference map, across all species
Pyruvate; D-Glucose; D-Fructose 6-phosphate; D-Ribose 5-phosphate; D-Glyceraldehyde 3-phosphate; 5-Phospho-alpha-D-ribose 1-diphosphate; D-Ribose; 3-Phospho-D-glycerate; D-Glucono-1,5-lactone; D-Ribulose 5-phosphate; 2-Dehydro-3-deoxy-D-gluconate; beta-D-Glucose; D-Xylulose 5-phosphate; D-Gluconic acid; D-Glycerate; D-Erythrose 4-phosphate; 6-Phospho-D-gluconate; D-Fructose 1,6-bisphosphate; D-Glyceraldehyde; alpha-D-Ribose 1-phosphate; 2-Phospho-D-glycerate; alpha-D-Glucose 6-phosphate; 2-Deoxy-D-ribose 1-phosphate; 2-Deoxy-D-ribose 5-phosphate; D-Ribose 1,5-bisphosphate; beta-D-Glucose 6-phosphate; D-Ribulose 1,5-bisphosphate; 6-Phospho-2-dehydro-D-gluconate; D-Glucono-1,5-lactone 6-phosphate; Deoxyribose; Sedoheptulose; 2-Amino-2-deoxy-D-gluconate; 2-Dehydro-3-deoxy-6-phospho-D-gluconate; Sedoheptulose 7-phosphate; D-arabino-Hex-3-ulose 6-phosphate; 2-Keto-D-gluconic acid; D-Glucosaminate-6-phosphate

## Modules complete in this genome
Glucuronate degradation, glucuronate => pyruvate + glyceraldehyde-3P (M00061)
Pentose phosphate pathway (Pentose phosphate cycle) (M00004)
PRPP biosynthesis, ribose-5P => PRPP (M00005)
Pentose phosphate pathway, oxidative phase, glucose-6P => ribulose-5P (M00006)
Pentose phosphate pathway, non-oxidative phase, fructose-6P => ribose-5P (M00007)
Entner-Doudoroff pathway, glucose-6P => glyceraldehyde-3P + pyruvate (M00008)
Galacturonate degradation, bacteria, galacturonate => pyruvate + glyceraldehyde-3P (M00631)

## Related pathways
Glycolysis / Gluconeogenesis; Pentose and glucuronate interconversions; Galactose metabolism; Purine metabolism; Pyrimidine metabolism; Histidine metabolism; Glyoxylate and dicarboxylate metabolism; Vitamin B6 metabolism
